One subsystem of EMBL GEMs Tyzzerella nexilis DSM 1787, a genome-scale metabolic model of Tyzzerella nexilis DSM 1787: 6 reactions and 4 genes.
The model file names no subsystems; reactions are grouped by the subsystem or pathway that their identifiers have in BiGG, VMH, KEGG or MetaCyc, so a group may be only a fragment of its pathway.

reaction | equation | compartment | EC | gene rule | PMID
Calcium transport via ABC system | ATP [cytosol] + H2O [cytosol] + Calcium [extracellular space] -> ADP [cytosol] + Calcium [cytosol] + H+ [cytosol] + Phosphate [cytosol] | several | 3.6.3.8 | AC6I4R_RS00285 | -
Cytochrome oxidase bo3 (ubiquinol-8: 4 protons) (periplasm) | 4 H+ [cytosol] + 0.5 O2 [cytosol] + Ubiquinol-8 [cytosol] -> H2O [cytosol] + Ubiquinone-8 [cytosol] + 4 H+ [periplasm] | several | - | - | -
L-Lactate dehydrogenase (ubiquinone) | L-Lactate + Ubiquinone-8 -> Pyruvate + Ubiquinol-8 | cytosol | 1.1.2.3 | AC6I4R_RS11265 | -
Thioredoxin reductase (NADPH) | H+ + NADPH + Oxidized thioredoxin -> NADP+ + Reduced thioredoxin | cytosol | 1.8.1.9 | AC6I4R_RS16830 or trxB | -
Cytochrome oxidase bd (menaquinol-8: 2 protons) (periplasm) | 2 H+ [cytosol] + Menaquinol 8 [cytosol] + 0.5 O2 [cytosol] -> H2O [cytosol] + Menaquinone 8 [cytosol] + 2 H+ [periplasm] | several | - | - | -
L-Lactate dehydrogenase (menaquinone) | L-Lactate + Menaquinone 8 -> Menaquinol 8 + Pyruvate | cytosol | 1.1.2.3 | AC6I4R_RS11265 | -

Genes: AC6I4R_RS00285, AC6I4R_RS11265, AC6I4R_RS16830, trxB

Subsystem: Oxidative Phosphorylation